One subsystem of Path2Models BMID000000141633, a genome-scale metabolic model of Gloeobacter violaceus (strain PCC 7421): 6 reactions and 4 genes.
The model assigns no subsystems; reactions are grouped by the KEGG pathway of their KEGG reaction, so a group may be only a fragment of its pathway. Arrows are two-way because the pipeline did not curate directions.

1. R07771, EC 2.7.7.63
   AMP + a [lipoyl-carrier protein] N6-lipoyl-L-lysine <-> lipoyl-AMP(1-) + apoprotein  (intracellular)
   Genes: glr3295

2. ATP:lipoate adenylyltransferase, EC 2.7.7.63
   H(+) + lipoate + ATP <-> diphosphate(3-) + lipoyl-AMP(1-)  (intracellular)
   Genes: glr3295

3. lipoyl-[acp]:protein N6-lipoyltransferase, EC 2.3.1.181
   holo-[acyl-carrier protein] + a [lipoyl-carrier protein] N6-lipoyl-L-lysine <-> Lipoyl-[acp] + apoprotein  (intracellular)
   Genes: gll4414

4. octanoyl-[acp]:sulfur sulfurtransferase, EC 2.8.1.8
   2 5'-deoxyadenosine + 2 L-methionine zwitterion + Lipoyl-[acp] <-> 2 S-adenosyl-L-methionine + 2 a sulfur acceptor + octanoyl-[acyl-carrier protein]  (intracellular)
   Genes: gll1029 or gll3526

5. protein N6-(octanoyl)lysine:sulfur sulfurtransferase, EC 2.8.1.8
   2 5'-deoxyadenosine + 2 L-methionine zwitterion + a [lipoyl-carrier protein] N6-lipoyl-L-lysine <-> 2 S-adenosyl-L-methionine + Protein N6-(octanoyl)lysine + 2 a sulfur acceptor  (intracellular)
   Genes: gll1029 or gll3526

6. octanoyl-[acp]:protein N6-octanoyltransferase, EC 2.3.1.181
   apoprotein + octanoyl-[acyl-carrier protein] <-> Protein N6-(octanoyl)lysine + holo-[acyl-carrier protein]  (intracellular)
   Genes: gll4414

Genes: gll1029, gll3526, gll4414, glr3295

Subsystem: Lipoic acid metabolism